dipicolinate biosynthesis in an organism or community that the file does not name
Subsystem of agita_genomic (mishakula-group/Dechloromonas_agitata_GSM), a genome-scale metabolic model of an organism or community that the file does not name. It holds 3 reactions and 3 genes.

1. ATP:L-aspartate 4-phosphotransferase, EC 2.7.2.4
   ATP-c0 + L-Aspartate-c0 ⇌ ADP-c0 + 4-Phospho-L-aspartate-c0  (cytosol)
   Genes: NZ_KI912532_1_2392400_2393596

2. L-Aspartate-4-semialdehyde:NADP+ oxidoreductase (phosphorylating), EC 1.2.1.11
   Phosphate-c0 + NADP-c0 + L-Aspartate4-semialdehyde-c0 ⇌ H+-c0 + NADPH-c0 + 4-Phospho-L-aspartate-c0  (cytosol)
   Genes: NZ_KI912532_1_103716_102592

3. L-Aspartate-4-semialdehyde hydro-lyase (adding pyruvate and cyclizing), EC 4.3.3.7, 4.2.1.52
   Pyruvate-c0 + L-Aspartate4-semialdehyde-c0 → H2O-c0 + H+-c0 + (2S,4S)-4-Hydroxy-2,3,4,5-tetrahydrodipicolinate  (cytosol)
   Genes: NZ_KI912532_1_1894565_1895437

Genes: NZ_KI912532_1_2392400_2393596, NZ_KI912532_1_103716_102592, NZ_KI912532_1_1894565_1895437